Cardiolipin Biosynthesis CL(8:0/8:0/8:0/a-17:0) (SMP0288612)

Organism: Homo sapiens
Category: Metabolite Pathway / Metabolic

Description
Cardiolipin (CL) is an important component of the inner mitochondrial membrane where it constitutes about 20% of the total lipid composition. It is essential for the optimal function of numerous enzymes that are involved in mitochondrial energy metabolism (Wikipedia). Cardiolipin biosynthesis occurs mainly in the mitochondria, but there also exists an alternative synthesis route for CDP-diacylglycerol that takes place in the endoplasmic reticulum. This second route may supplement this pathway. All membrane-localized enzymes are coloured dark green in the image. First, dihydroxyacetone phosphate (or glycerone phosphate) from glycolysis is used by the cytosolic enzyme glycerol-3-phosphate dehydrogenase [NAD(+)] to synthesize sn-glycerol 3-phosphate. Second, the mitochondrial outer membrane enzyme glycerol-3-phosphate acyltransferase esterifies an acyl-group to the sn-1 position of sn-glycerol 3-phosphate to form 1-acyl-sn-glycerol 3-phosphate (lysophosphatidic acid or LPA). Third, the enzyme 1-acyl-sn-glycerol-3-phosphate acyltransferase converts LPA into phosphatidic acid (PA or 1,2-diacyl-sn-glycerol 3-phosphate) by esterifying an acyl-group to the sn-2 position of the glycerol backbone. PA is then transferred to the inner mitochondrial membrane to continue cardiolipin synthesis. Fourth, magnesium-dependent phosphatidate cytidylyltransferase catalyzes the conversion of PA into CDP-diacylglycerol. Fifth, CDP-diacylglycerol--glycerol-3-phosphate 3-phosphatidyltransferase synthesizes phosphatidylglycerophosphate (PGP). Sixth, phosphatidylglycerophosphatase and protein-tyrosine phosphatase dephosphorylates PGP to form phosphatidylglycerol (PG). Last, cardiolipin synthase catalyzes the synthesis of cardiolipin by transferring a phosphatidyl group from a second CDP-diacylglycerol to PG. It requires a divalent metal cation cofactor.

References
PMID 16678169, PMID 21173190, PMID 22409430, PMID 16460752, PMID 24549054, PMID 7772607, PMID 14702039, PMID 17974005